One subsystem of output (mishakula-group/BioEMMA_article), a genome-scale metabolic model of an organism or community that the file does not name: 9 reactions and 2 genes.

1. UDPglucose:D-glucose-6-phosphate 1-alpha-D-glucosyltransferase, EC 2.4.1.15
   UDP-glucose + D-glucose-6-phosphate ⇌ UDP + Trehalose 6-phosphate  (cytosol)
   Genes: BJKHBEAE_00094
   MetaNetX MNXR104927

2. Trehalose-6-phosphate phosphohydrolase, EC 3.1.3.12
   H2O + Trehalose 6-phosphate → Phosphate + TRHL  (cytosol)
   Genes: BJKHBEAE_00093
   KEGG R02778, R06228; MetaNetX MNXR104926

3. UDP-glucose:D-glucose-6-phosphate 1-alpha-D-glucosyltransferase, EC 2.4.1.15
   UDP-glucose + beta-D-Glucose 6-phosphate ⇌ UDP + Trehalose 6-phosphate  (cytosol)
   Genes: BJKHBEAE_00094

4. UDPglucose:D-glucose-6-phosphate 1-alpha-D-glucosyltransferase, EC 2.4.1.15
   UDP-glucose + 6-O-phosphonato-alpha-D-glucopyranose ⇌ UDP + Trehalose 6-phosphate  (cytosol)
   Genes: BJKHBEAE_00094

5. 6-O-mycolyl-trehalose-6-phosphatase, EC 3.1.3.12
   H2O + 6-O-mycolyl-trehalose-6-phosphate-c0 → Phosphate + alpha,alpha'-Trehalose 6-mycolate  (cytosol)
   Genes: BJKHBEAE_00093

6. 6-O-cis-methoxy-mycolyl-trehalose-6-phosphatase, EC 3.1.3.12
   H2O + 6-O-cis-methoxy-mycolyl-trehalose 6-phosphate → Phosphate + trehalose-cis-methoxy-mono-mycolate  (cytosol)
   Genes: BJKHBEAE_00093

7. 6-O-trans-methoxy-mycolyl-trehalose-6-phosphatase, EC 3.1.3.12
   H2O + 6-O-trans-methoxy-mycolyl-trehalose 6-phosphate → Phosphate + trehalose-trans-methoxy-mono-mycolate  (cytosol)
   Genes: BJKHBEAE_00093

8. 6-O-cis-keto-mycolyl-trehalose-6-phosphatase, EC 3.1.3.12
   H2O + 6-O-cis-keto-mycolyl-trehalose 6-phosphate → Phosphate + trehalose-cis-keto-mono-mycolate  (cytosol)
   Genes: BJKHBEAE_00093

9. 6-O-trans-keto-mycolyl-trehalose-6-phosphatase, EC 3.1.3.12
   H2O + 6-O-trans-keto-mycolyl-trehalose 6-phosphate → Phosphate + trehalose-trans-keto-mono-mycolate  (cytosol)
   Genes: BJKHBEAE_00093

Genes: BJKHBEAE_00094, BJKHBEAE_00093

Subsystem: trehalose biosynthesis I